Purine metabolism in Microcystis aeruginosa PCC 7005
Subsystem of Microcystis_aeruginosa_PCC_7005_net_KBase_model (jackmeersman/ComputationalBiologyResearch), a genome-scale metabolic model of Microcystis aeruginosa PCC 7005. It holds 46 reactions and 49 genes.
The model file names no subsystems; reactions are grouped by the subsystem or pathway that their identifiers have in BiGG, VMH, KEGG or MetaCyc, so a group may be only a fragment of its pathway.

1. ATP phosphohydrolase (protein-secreting), EC 3.6.1.15, 3.6.1.3, 3.6.1.5
   H2O + ATP → ADP + Phosphate + H+  (cytosol_0)
   Genes: kb|g.215702.CDS.4228

2. guanosine 3 5 bisdiphosphate 3 diphosphohydrolase, EC 3.1.7.2
   H2O + Guanosine 3',5'-bis(diphosphate) → PPi + GDP  (cytosol_0)
   Genes: kb|g.215702.CDS.4525 or kb|g.215702.CDS.714

3. ATP:AMP phosphotransferase, EC 2.7.4.3
   ATP + AMP + H+ ⇌ 2 ADP  (cytosol_0)
   Genes: ((kb|g.215702.CDS.3182)) or ((kb|g.215702.CDS.3659))

4. 1-(5-Phospho-D-ribosyl)-5-amino-4-imidazolecarboxylate carboxy-lyase, EC 4.1.1.21
   H+ + 5'-Phosphoribosyl-4-carboxy-5-aminoimidazole → CO2 + AIR  (cytosol_0)
   Genes: ((kb|g.215702.CDS.4498) and (kb|g.215702.CDS.2554)) or ((kb|g.215702.CDS.2554)) or ((kb|g.215702.CDS.4498))

5. 2 Formamido N1 5 phosphoribosylacetamidine cyclo ligase ADP forming, EC 6.3.3.1
   ATP + 5'-Phosphoribosylformylglycinamidine ⇌ ADP + Phosphate + H+ + AIR  (cytosol_0)
   Genes: ((kb|g.215702.CDS.2373)) or ((kb|g.215702.CDS.2373))

6. 2'-Deoxyguanosine 5'-monophosphate phosphohydrolase, EC 3.1.3.5
   H2O + dGMP → Phosphate + Deoxyguanosine  (cytosol_0)
   Genes: kb|g.215702.CDS.3450

7. 5 phosphoribosylamine diphosphate phospho alpha D ribosyltransferase glutamate amidating, EC 2.4.2.14
   H2O + L-Glutamine + PRPP → PPi + L-Glutamate + H+ + 5-Phosphoribosylamine  (cytosol_0)
   Genes: ((kb|g.215702.CDS.696)) or ((kb|g.215702.CDS.4722 or kb|g.215702.CDS.4761))

8. 5-Phospho-D-ribosylamine:glycine ligase (ADP-forming), EC 6.3.4.13
   ATP + Glycine + 5-Phosphoribosylamine → ADP + Phosphate + H+ + GAR  (cytosol_0)
   Genes: kb|g.215702.CDS.2117

9. 10 Formyltetrahydrofolate 5 phosphoribosylglycinamide formyltransferase, EC 2.1.2.2
   10-Formyltetrahydrofolate + GAR ⇌ H+ + Tetrahydrofolate + N-Formyl-GAR  (cytosol_0)
   Genes: ((kb|g.215702.CDS.4541)) or ((kb|g.215702.CDS.4541))

10. 10 Formyltetrahydrofolate 5 phosphoribosyl 5 amino 4 imidazolecarboxamide formyltransferase, EC 2.1.2.3
   10-Formyltetrahydrofolate + AICAR ⇌ Tetrahydrofolate + FAICAR  (cytosol_0)
   Genes: (kb|g.215702.CDS.4444) and (kb|g.215702.CDS.4444)

11. IMP 1,2-hydrolase (decyclizing), EC 2.1.2.3, 3.5.4.10
   H2O + IMP ⇌ FAICAR  (cytosol_0)
   Genes: (kb|g.215702.CDS.4444) and (kb|g.215702.CDS.4444)

12. 5 Phosphoribosylformylglycinamide L glutamine amido ligase ADP forming, EC 6.3.5.3
   H2O + ATP + L-Glutamine + N-Formyl-GAR → ADP + Phosphate + L-Glutamate + H+ + 5'-Phosphoribosylformylglycinamidine  (cytosol_0)
   Genes: (kb|g.215702.CDS.722) and (kb|g.215702.CDS.2966) and (kb|g.215702.CDS.3108)

13. ATP GDP phosphotransferase, EC 2.7.4.6
   ATP + GDP ⇌ ADP + GTP  (cytosol_0)
   Genes: kb|g.215702.CDS.3485

14. Adenosine 5'-monophosphate phosphohydrolase, EC 3.1.3.5
   H2O + AMP → Phosphate + Adenosine  (cytosol_0)
   Genes: kb|g.215702.CDS.3450

15. Adenosine ribohydrolase, EC 3.2.2.1, 3.2.2.7, 3.2.2.8
   H2O + Adenosine ⇌ D-Ribose + Adenine  (cytosol_0)
   Genes: kb|g.215702.CDS.1678

16. AMP diphosphate phospho D ribosyltransferase, EC 2.4.2.7, 2.4.2.8
   PRPP + Adenine → PPi + AMP + H+  (cytosol_0)
   Genes: kb|g.215702.CDS.1311

17. ATP:adenosine 5'-phosphotransferase, EC 2.7.1.20, 2.7.1.74
   ATP + Adenosine ⇌ ADP + AMP + H+  (cytosol_0)
   Genes: kb|g.215702.CDS.2085

18. Adenosine aminohydrolase, EC 3.5.4.4
   H2O + H+ + Adenosine → NH3 + Inosine  (cytosol_0)
   Genes: kb|g.215702.CDS.288

19. IMP:L-aspartate ligase (GDP-forming), EC 6.3.4.4
   GTP + L-Aspartate + IMP → Phosphate + GDP + 2 H+ + Adenylosuccinate  (cytosol_0)
   Genes: kb|g.215702.CDS.1030

20. N6 1 2 dicarboxyethylAMP AMP lyase fumarate forming, EC 4.3.2.2
   Adenylosuccinate ⇌ AMP + Fumarate  (cytosol_0)
   Genes: ((kb|g.215702.CDS.2293)) or ((kb|g.215702.CDS.2293))

21. 1 5 Phosphoribosyl 5 amino 4 N succinocarboxamide imidazole AMP lyase, EC 4.3.2.2
   SAICAR ⇌ H+ + Fumarate + AICAR  (cytosol_0)
   Genes: ((kb|g.215702.CDS.2293)) or ((kb|g.215702.CDS.2293))

22. Inosine 5'-monophosphate phosphohydrolase, EC 3.1.3.5, 3.1.3.99
   H2O + IMP → Phosphate + Inosine  (cytosol_0)
   Genes: kb|g.215702.CDS.3450

23. ATP:(d)GMP phosphotransferase, EC 2.7.4.12, 2.7.4.8
   ATP + H+ + dGMP ⇌ ADP + dGDP  (cytosol_0)
   Genes: ((kb|g.215702.CDS.611)) or ((kb|g.215702.CDS.611))

24. ATP dGDP phosphotransferase, EC 2.7.4.6
   ATP + dGDP ⇌ ADP + dGTP  (cytosol_0)
   Genes: kb|g.215702.CDS.3485

25. 1 5 Phosphoribosyl 5 amino 4 carboxyimidazole L aspartate ligase ADP forming, EC 6.3.2.6
   ATP + L-Aspartate + 5'-Phosphoribosyl-4-carboxy-5-aminoimidazole → ADP + Phosphate + H+ + SAICAR  (cytosol_0)
   Genes: ((kb|g.215702.CDS.2003)) or ((kb|g.215702.CDS.2373))

26. ATP IDP phosphotransferase, EC 2.7.4.6
   ATP + IDP ⇌ ADP + ITP  (cytosol_0)
   Genes: kb|g.215702.CDS.3485

27. ADPribose ribophosphohydrolase, EC 3.6.1.-, 3.6.1.13, 3.6.1.21
   H2O + ADPribose → AMP + 2 H+ + ribose-5-phosphate  (cytosol_0)
   Genes: kb|g.215702.CDS.4641 or kb|g.215702.CDS.1886 or kb|g.215702.CDS.1606

28. 2 Deoxyadenosine 5 diphosphate oxidized thioredoxin 2 oxidoreductase, EC 1.17.4.1
   ADP + trdrd → H2O + dADP + trdox  (cytosol_0)
   Genes: ((kb|g.215702.CDS.3287)) or ((kb|g.215702.CDS.585))

29. ATP dAMP phosphotransferase, EC 2.7.4.11, 2.7.4.3
   ATP + H+ + dAMP ⇌ ADP + dADP  (cytosol_0)
   Genes: ((kb|g.215702.CDS.3182)) or ((kb|g.215702.CDS.3659))

30. ATP dADP phosphotransferase, EC 2.7.4.6
   ATP + dADP ⇌ ADP + dATP  (cytosol_0)
   Genes: kb|g.215702.CDS.3485

31. ATP:sulfate adenylyltransferase, EC 2.7.7.4
   ATP + Sulfate ⇌ PPi + APS  (cytosol_0)
   Genes: kb|g.215702.CDS.3704

32. ATP:adenylylsulfate 3'-phosphotransferase, EC 2.7.1.25
   ATP + APS ⇌ ADP + 3-phosphoadenylylsulfate + H+  (cytosol_0)
   Genes: kb|g.215702.CDS.1159

33. ATP GTP 3 diphosphotransferase, EC 2.7.6.5
   ATP + GTP ⇌ AMP + 2 H+ + Guanosine 5'-triphosphate,3'-diphosphate  (cytosol_0)
   Genes: kb|g.215702.CDS.4525 or kb|g.215702.CDS.714

34. ATP diphosphate lyase cyclizing 3 5 cyclic AMP forming, EC 4.6.1.1
   ATP → PPi + H+ + cAMP  (cytosol_0)
   Genes: ((kb|g.215702.CDS.2619 or kb|g.215702.CDS.3855 or kb|g.215702.CDS.4597)) or ((kb|g.215702.CDS.3855 or kb|g.215702.CDS.4597 or kb|g.215702.CDS.2619))

35. Urea amidohydrolase, EC 3.5.1.5
   H2O + 2 H+ + Urea → CO2 + 2 NH3  (cytosol_0)
   Genes: ((kb|g.215702.CDS.1105) and (kb|g.215702.CDS.4146) and (kb|g.215702.CDS.4850)) or ((kb|g.215702.CDS.1074) and (kb|g.215702.CDS.315) and (kb|g.215702.CDS.267) and (kb|g.215702.CDS.4591))

36. IMP:NAD+ oxidoreductase, EC 1.1.1.205
   H2O + NAD + IMP ⇌ NADH + H+ + XMP  (cytosol_0)
   Genes: kb|g.215702.CDS.3852 or kb|g.215702.CDS.1524

37. Xanthosine-5'-phosphate:L-glutamine amido-ligase (AMP-forming), EC 6.3.5.2
   H2O + ATP + L-Glutamine + XMP → PPi + AMP + L-Glutamate + 3 H+ + GMP  (cytosol_0)
   Genes: kb|g.215702.CDS.4051

38. Guanosine 5'-monophosphate phosphohydrolase, EC 3.1.3.5
   H2O + GMP → Phosphate + Guanosine  (cytosol_0)
   Genes: kb|g.215702.CDS.3450

39. ATP GMP phosphotransferase, EC 2.7.4.8
   ATP + H+ + GMP ⇌ ADP + GDP  (cytosol_0)
   Genes: ((kb|g.215702.CDS.611)) or ((kb|g.215702.CDS.611))

40. Xanthosine 5'-phosphate phosphohydrolase, EC 3.1.3.5
   H2O + XMP → Phosphate + Xanthosine  (cytosol_0)
   Genes: kb|g.215702.CDS.3450

41. 2'-Deoxyadenosine 5'-monophosphate phosphohydrolase, EC 3.1.3.5
   H2O + dAMP → Phosphate + Deoxyadenosine  (cytosol_0)
   Genes: kb|g.215702.CDS.3450

42. Deoxyadenosine aminohydrolase, EC 3.5.4.4
   H2O + H+ + Deoxyadenosine → NH3 + Deoxyinosine  (cytosol_0)
   Genes: kb|g.215702.CDS.288

43. 2 Deoxyguanosine 5 diphosphate oxidized thioredoxin 2 oxidoreductase, EC 1.17.4.1
   GDP + trdrd → H2O + dGDP + trdox  (cytosol_0)
   Genes: ((kb|g.215702.CDS.3287)) or ((kb|g.215702.CDS.585))

44. 5-Hydroxyisourate amidohydrolase, EC 3.5.2.17
   H2O + 5-Hydroxyisourate → H+ + 5-Hydroxy-2-oxo-4-ureido-2,5-dihydro-1H-imidazole-5-carboxylate  (cytosol_0)
   Genes: kb|g.215702.CDS.4715 or kb|g.215702.CDS.688

45. rxn04457
   5-Hydroxy-2-oxo-4-ureido-2,5-dihydro-1H-imidazole-5-carboxylate → CO2 + (R)-Allantoin  (cytosol_0)
   Genes: unknown gene

46. Guanine aminohydrolase, EC 3.5.4.3
   H2O + H+ + Guanine → NH3 + XAN  (cytosol_0)
   Genes: kb|g.215702.CDS.288